filtered-Reactions.tbl (DriesClose/Validation-PaRMMoSaHN): L-serine degradation
Organism: an organism or community that the file does not name
3 reactions and 2 genes.

reaction | equation | compartment | EC | gene rule | PMID
L-serine ammonia-lyase | L-Serine -> Pyruvate + NH3 | cytosol | 4.3.1.19, 4.2.1.16 | KDHFCO_09000 and KDHFCO_09005 | -
L-Serine hydro-lyase (deaminating) | L-Serine <-> H2O + Dehydroalanine | cytosol | 4.3.1.17, 4.2.1.13 | KDHFCO_09000 and KDHFCO_09005 | -
2-Aminoacrylate aminohydrolase | H2O + Dehydroalanine -> Pyruvate + NH3 | cytosol | 4.3.1.17, 4.2.1.13 | KDHFCO_09000 and KDHFCO_09005 | -